Terpenoid backbone biosynthesis in Eubacterium sp. CAG:192
Subsystem of 1262883.0 (lanl/friendlyNets), a genome-scale metabolic model of Eubacterium sp. CAG:192. It holds 11 reactions and 6 genes.
The model file names no subsystems; reactions are grouped by the subsystem or pathway that their identifiers have in BiGG, VMH, KEGG or MetaCyc, so a group may be only a fragment of its pathway.

1. 1-Deoxy-D-xylulose-5-phosphate isomeroreductase, EC 1.1.1.267
   2-C-methyl-D-erythritol4-phosphate + NADP ⇌ 1-deoxy-D-xylulose5-phosphate + NADPH + H+  (cytosol)
   Genes: CDB12529.1

2. CTP: 2-C-Methyl-D-erythritol 4-phosphate cytidylyltransferase, EC 2.7.7.60
   CTP + 2-C-methyl-D-erythritol4-phosphate → PPi + 4--cytidine5-diphospho-2-C-methyl-D-erythritol  (cytosol)
   Genes: CDB14084.1

3. ATP:4-(Cytidine 5'-diphospho)-2-C-methyl-D-erythritol 2-phosphotransferase, EC 2.7.1.148
   4--cytidine5-diphospho-2-C-methyl-D-erythritol + ATP → ADP + H+ + 2-phospho-4--cytidine5-diphospho-2-C-methyl-D-erythritol  (cytosol)
   Genes: CDB12379.1

4. 2-Phospho-4-(cytidine 5'-diphospho)-2-C-methyl-D-erythritol CMP-lyase (cyclizing), EC 4.6.1.12
   2-phospho-4--cytidine5-diphospho-2-C-methyl-D-erythritol ⇌ 2-C-methyl-D-erythritol2-4-cyclodiphosphate + CMP  (cytosol)
   Genes: CDB12426.1

5. (E)-4-hydroxy-3-methylbut-2-en-1-yl-diphosphate:oxidized ferredoxinoxidoreductase (hydrating), EC 1.17.7.1
   2 H+ + 2-C-methyl-D-erythritol2-4-cyclodiphosphate + 2 Reducedferredoxin → H2O + 1-Hydroxy-2-methyl-2-butenyl 4-diphosphate + 2 Oxidizedferredoxin  (cytosol)

6. 1-hydroxy-2-methyl-2-(E)-butenyl 4-diphosphate reductase (dmpp), EC 1.17.1.2
   1-Hydroxy-2-methyl-2-butenyl 4-diphosphate + NADH + H+ → DMAPP + H2O + NAD  (cytosol)
   Genes: CDB13698.1

7. Dimethylallyl-diphosphate:isopentenyl-diphosphate, EC 2.5.1.1
   Isopentenyldiphosphate + DMAPP → Geranyldiphosphate + PPi + H+  (cytosol)

8. Geranyl-diphosphate:isopentenyl-diphosphate geranyltrans-transferase, EC 2.5.1.10
   Isopentenyldiphosphate + Geranyldiphosphate → PPi + H+ + Farnesyldiphosphate  (cytosol)

9. (2E,6E)-farnesyl-diphosphate:isopentenyl-diphosphate farnesyltranstransferase (adding 4 isopentenyl units), EC 2.5.1.30
   4 Isopentenyldiphosphate + Farnesyldiphosphate → 4 PPi + 4 H+ + all-trans-Heptaprenyl diphosphate  (cytosol)
   Genes: CDB12982.1

10. isopentenyl-diphosphate:NAD(P)+ oxidoreductase, EC 1.17.1.2
   NADPH + H+ + 1-Hydroxy-2-methyl-2-butenyl 4-diphosphate → H2O + NADP + Isopentenyldiphosphate  (cytosol)
   Genes: CDB13698.1

11. (2E,6E)-farnesyl-diphosphate:isopentenyl-diphosphate cistransferase (adding 8 isopentenyl units), EC 2.5.1.31
   7 Isopentenyldiphosphate + trans,trans,cis-Geranylgeranyl diphosphate → 7 PPi + 7 H+ + Bactoprenyl diphosphate  (cytosol)